One subsystem of AGORA2 Enterococcus faecium VAN 327, a genome-scale metabolic model of Enterococcus faecium VAN 327, version 2.01: 3 reactions and 1 gene.

1. Myo-Inositol 1-Phosphatase, EC 3.1.3.25
   Water + 1D-myo-inositol 1-phosphate(2-) → myo-inositol + hydrogenphosphate  (cytosol)
   Genes: WQ1_RS08690

2. Myo-Inositol 3-Phosphatase, EC 3.1.3.25
   Water + 1D-myo-inositol 3-phosphate(2-) → myo-inositol + hydrogenphosphate  (cytosol)
   Genes: WQ1_RS08690

3. Myo-Inositol 4-Phosphatase, EC 3.1.3.25
   Water + 1D-myo-inositol 4-phosphate(2-) → myo-inositol + hydrogenphosphate  (cytosol)
   Genes: WQ1_RS08690

Subsystem: Inositol phosphate metabolism